Pathway: Butanoate metabolism - Cereibacter sphaeroides 2.4.1
KEGG pathway rsp00650
Organism: Cereibacter sphaeroides 2.4.1 (Prokaryotes > Bacteria > Alphaproteobacteria > Cereibacter)
The steps and any description are KEGG's general ones. This genome's genes are matched to them by orthology.
Class: Metabolism > Carbohydrate metabolism

GABA (gamma-Aminobutyrate) shunt (module M00027, partly present)
Step 1: L-Glutamate => 4-Aminobutanoate. Reaction R00261. No gene is listed for this step.
Step 2: 4-Aminobutanoate <=> Succinate semialdehyde. 4-Aminobutanoate + Pyruvate <=> Succinate semialdehyde + L-Alanine (R10178, EC 2.6.1.96). Catalysed by 4-aminobutyrate---pyruvate transaminase: bioA (RSP_3261).
Step 3: Succinate semialdehyde => Succinate. Succinate semialdehyde + NAD+ + H2O <=> Succinate + NADH + H+ (R00713, EC 1.2.1.16). Catalysed by succinate-semialdehyde dehydrogenase / glutarate-semialdehyde dehydrogenase: gabD4 (RSP_1012), RSP_4032. Alternatively: Succinate semialdehyde + NADP+ + H2O <=> Succinate + NADPH + H+ (R00714, EC 1.2.1.16, 1.2.1.79). Catalysed by succinate-semialdehyde dehydrogenase / glutarate-semialdehyde dehydrogenase: gabD4, RSP_4032.

Ketone body biosynthesis, acetyl-CoA => acetoacetate/3-hydroxybutyrate/acetone (module M00088, partly present)
Step 1: Acetyl-CoA <=> Acetoacetyl-CoA. 2 Acetyl-CoA <=> CoA + Acetoacetyl-CoA (R00238, EC 2.3.1.9). Catalysed by acetyl-CoA C-acetyltransferase: RSP_0745, RSP_1354, RSP_2197, RSP_3184.
Step 2: Acetoacetyl-CoA + Acetyl-CoA => (S)-3-Hydroxy-3-methylglutaryl-CoA. Reaction R01978. No gene is listed for this step.
Step 3: (S)-3-Hydroxy-3-methylglutaryl-CoA => Acetoacetate + Acetyl-CoA. (S)-3-Hydroxy-3-methylglutaryl-CoA <=> Acetyl-CoA + Acetoacetate (R01360, EC 4.1.3.4). Catalysed by hydroxymethylglutaryl-CoA lyase: hmgL (RSP_2510).
Step 4: Acetoacetate <=> (R)-3-Hydroxybutanoate. (R)-3-Hydroxybutanoate + NAD+ <=> Acetoacetate + NADH + H+ (R01361, EC 1.1.1.30). Catalysed by 3-hydroxybutyrate dehydrogenase: RSP_2857.
Step 5: From the product of step 3: Acetoacetate => Acetone. Reaction R01366. No gene is listed for this step.

Further reactions
* Acetoacetate <=> Acetoacetyl-CoA. Succinyl-CoA + Acetoacetate <=> Succinate + Acetoacetyl-CoA (R00410, EC 2.8.3.5). Catalysed by 3-oxoacid CoA-transferase subunit A: RSP_1914; 3-oxoacid CoA-transferase subunit B: RSP_1913.
* Propan-2-ol <=> Acetone. Propan-2-ol + NAD+ <=> Acetone + NADH + H+ (R10703, EC 1.1.1.-). Catalysed by NAD+-dependent secondary alcohol dehydrogenase Adh1: RSP_2799.
* Succinate <=> Fumarate. Quinone + Succinate <=> Hydroquinone + Fumarate (R02164, EC 1.3.5.1). Catalysed by succinate dehydrogenase flavoprotein subunit: sdhA (RSP_0976); succinate dehydrogenase iron-sulfur subunit: sdhB (RSP_0979); succinate dehydrogenase cytochrome b subunit: RSP_0974; succinate dehydrogenase membrane anchor subunit: RSP_0975; succinate dehydrogenase flavoprotein subunit: sdhA (RSP_3147); succinate dehydrogenase iron-sulfur subunit: frdB (RSP_3150); succinate dehydrogenase subunit C: RSP_3149; succinate dehydrogenase subunit D: RSP_3148.
* (R)-Malate <=> Pyruvate. (R)-Malate + NAD+ <=> Pyruvate + CO2 + NADH + H+ (R00215, EC 1.1.1.83). Catalysed by tartrate dehydrogenase/decarboxylase / D-malate dehydrogenase: RSP_3388, RSP_3389, RSP_4031.
* Pyruvate => (S)-2-Acetolactate. (S)-2-Acetolactate + CO2 <=> 2 Pyruvate (R00226, EC 2.2.1.6). Catalysed by acetolactate synthase I/II/III large subunit: RSP_2637; acetolactate synthase I/III small subunit: ilvH (RSP_2636).
* Crotonoyl-CoA <=> (S)-3-Hydroxybutanoyl-CoA. (S)-3-Hydroxybutanoyl-CoA <=> Crotonoyl-CoA + H2O (R03026, EC 4.2.1.150, 4.2.1.17). Catalysed by short-chain-enoyl-CoA hydratase: RSP_1340; 3-hydroxyacyl-CoA dehydrogenase / enoyl-CoA hydratase / 3-hydroxybutyryl-CoA epimerase: RSP_2196.
* (S)-3-Hydroxybutanoyl-CoA <=> Acetoacetyl-CoA. (S)-3-Hydroxybutanoyl-CoA + NAD+ <=> Acetoacetyl-CoA + NADH + H+ (R01975, EC 1.1.1.35). Catalysed by 3-hydroxyacyl-CoA dehydrogenase / enoyl-CoA hydratase / 3-hydroxybutyryl-CoA epimerase: RSP_2196; 3-hydroxyacyl-CoA dehydrogenase: 3-hydroxyacyl-CoA dehydrogenase (RSP_3535).
* (S)-3-Hydroxybutanoyl-CoA <=> Acetoacetyl-CoA. (S)-3-Hydroxybutanoyl-CoA + NADP+ <=> Acetoacetyl-CoA + NADPH + H+ (R01976, EC 1.1.1.157). Catalysed by 3-hydroxybutyryl-CoA dehydrogenase: hbdA (RSP_1687).
* (S)-3-Hydroxybutanoyl-CoA <=> (R)-3-Hydroxybutanoyl-CoA (R03276, EC 5.1.2.3). Catalysed by 3-hydroxyacyl-CoA dehydrogenase / enoyl-CoA hydratase / 3-hydroxybutyryl-CoA epimerase: RSP_2196.
* (R)-3-Hydroxybutanoyl-CoA <=> Acetoacetyl-CoA. (R)-3-Hydroxybutanoyl-CoA + NADP+ <=> Acetoacetyl-CoA + NADPH + H+ (R01977, EC 1.1.1.36). Catalysed by acetoacetyl-CoA reductase: RSP_0747, RSP_3963.
* (R)-3-Hydroxybutanoyl-CoA <=> Crotonoyl-CoA. (R)-3-Hydroxybutanoyl-CoA <=> Crotonoyl-CoA + H2O (R03027, EC 4.2.1.55). Catalysed by 3-hydroxybutyryl-CoA dehydratase: RSP_2305.
* (R)-3-Hydroxybutanoyl-CoA <=> Poly-beta-hydroxybutyrate. n (R)-3-Hydroxybutanoyl-CoA <=> Poly-beta-hydroxybutyrate + n CoA (R04254, EC 2.3.1.304). Catalysed by poly[(R)-3-hydroxyalkanoate] polymerase subunit PhaC: RSP_0382, phbC (RSP_1257).
* Poly-beta-hydroxybutyrate <=> (R)-3-((R)-3-Hydroxybutanoyloxy)butanoate. Poly-beta-hydroxybutyrate + H2O <=> Poly[(R)-3-hydroxybutanoate]x + (R)-3-((R)-3-Hydroxybutanoyloxy)butanoate (R05118, EC 3.1.1.75). Catalysed by poly(3-hydroxybutyrate) depolymerase: RSP_0383.
* Succinyl-CoA <=> Succinate. Succinyl-CoA + Acetate <=> Acetyl-CoA + Succinate (R10343, EC 2.8.3.18). Catalysed by succinyl-CoA:acetate CoA-transferase: RSP_0029.
* Propane => Propan-2-ol. Propane + NADH + H+ + Oxygen <=> Propan-2-ol + NAD+ + H2O (R10702, EC 1.14.13.227). Catalysed by propane 2-monooxygenase large subunit: RSP_2792; propane 2-monooxygenase small subunit: RSP_2794; propane monooxygenase reductase component: RSP_2793; propane monooxygenase coupling protein: RSP_2795.
